AGORA2 Cutibacterium acnes HL005PA4: Unassigned
Organism: Cutibacterium acnes HL005PA4
5 reactions and 26 genes.

1. Propanoate:CoA ligase (AMP-forming) irreversible (r0318i)
   ATP + H+ + Propionate -> Propinol adenylate + Diphosphate  (cytosol)
   Genes: HMPREF9597_RS04365 or HMPREF9597_RS04360 or HMPREF9597_RS12400

2. Propinol Adenylate:Coa Ligase (AMP-Forming) Ec:6.2.1.17 Ec:6.2.1.1 (r0220)
   Propinol adenylate + CoA <-> AMP + H+ + Propanoyl-CoA  (cytosol)
   Genes: HMPREF9597_RS12400 or HMPREF9597_RS04365 or HMPREF9597_RS04360
   MetaNetX MNXR5630

3. ATP:(R)-Glycerate 3-Phosphotransferase Ec:2.7.1.31 (r0339)
   ATP + D-glycerate -> 3-Phospho-D-glycerate + ADP + H+  (cytosol)
   Genes: (HMPREF9597_RS01200 or HMPREF9597_RS04470 or WP_073842130.1 or HMPREF9597_RS0111275 or HMPREF9597_RS10735 or HMPREF9597_RS04185 or HMPREF9597_RS11995 or HMPREF9597_RS09140 or HMPREF9597_RS12105 or HMPREF9597_RS08025 or HMPREF9597_RS04130 or HMPREF9597_RS07720 or HMPREF9597_RS08675 or HMPREF9597_RS0111465 or HMPREF9597_RS0111445 or HMPREF9597_RS12330 or HMPREF9597_RS05260 or HMPREF9597_RS12445 or HMPREF9597_RS12260 or HMPREF9597_RS04175) or (WP_002524933.1 or HMPREF9597_RS05930)
   MetaNetX MNXR2756

4. Isocitrate:NADP+ Oxidoreductase (Decarboxylating) Ec:1.1.1.42 (r0422)
   Isocitrate + NADP+ <-> oxalatosuccinate(3-) + H+ + NADPH  (cytosol)
   Genes: HMPREF9597_RS00350
   KEGG R01899; MetaNetX MNXR105340

5. Oxalosuccinate:NADP+ Oxidoreductase (Decarboxylating) Ec:1.1.1.42 (r0082)
   oxalatosuccinate(3-) + H+ -> 2-Oxoglutarate + CO2  (cytosol)
   Genes: HMPREF9597_RS00350
   KEGG R00268; MetaNetX MNXR105305